# Cardiolipin Biosynthesis CL(i-12:0/i-16:0/i-18:0/a-15:0) (SMP0052571, PW053479)

Organism: Homo sapiens
Category: Disease

## Reactions and transport
1. NADH + Dihydroxyacetone phosphate + Hydrogen Ion => NAD + Glycerol 3-phosphate; catalyst: Glycerol-3-phosphate dehydrogenase [NAD(+)], cytoplasmic (GPD1)
2. Isododecanoyl-CoA + Glycerol 3-phosphate => Coenzyme A + LPA(i-12:0/0:0); catalyst: Glycerol-3-phosphate acyltransferase 1, mitochondrial (GPAM)
3. LPA(i-12:0/0:0) + Isohexadecanoyl-CoA => Coenzyme A + PA(i-12:0/i-16:0); catalyst: 1-acyl-sn-glycerol-3-phosphate acyltransferase epsilon (AGPAT5)
4. Cytidine triphosphate + PA(i-12:0/i-16:0) => CDP-DG(i-12:0/i-16:0) + Pyrophosphate; catalyst: Phosphatidate cytidylyltransferase 2 (CDS2); EC 2.7.7.41
5. CDP-DG(i-12:0/i-16:0) + Glycerol 3-phosphate => Cytidine monophosphate + PGP(i-12:0/i-16:0); catalyst: CDP-diacylglycerol--glycerol-3-phosphate 3-phosphatidyltransferase, mitochondrial (PGS1); EC 2.7.8.5
6. Water + PGP(i-12:0/i-16:0) => PG(i-12:0/i-16:0) + Phosphate; catalyst: Phosphatidylglycerophosphatase and protein-tyrosine phosphatase 1 (PTPMT1)
7. CDP-DG(i-18:0/a-15:0) + PG(i-12:0/i-16:0) => Cytidine monophosphate + CL(i-12:0/i-16:0/i-18:0/a-15:0); catalyst: Cardiolipin synthase (CRLS1)

## Linked pathways
Glycolysis via Dihydroxyacetone phosphate

## Proteins
Phosphatidate cytidylyltransferase 2 (CDS2, O95674); Cardiolipin synthase (CRLS1, Q9UJA2); CDP-diacylglycerol--glycerol-3-phosphate 3-phosphatidyltransferase, mitochondrial (PGS1, Q32NB8); Glycerol-3-phosphate acyltransferase 1, mitochondrial (GPAM, Q9HCL2); Glycerol-3-phosphate dehydrogenase [NAD(+)], cytoplasmic (GPD1, P21695); Phosphatidylglycerophosphatase and protein-tyrosine phosphatase 1 (PTPMT1, Q8WUK0); 1-acyl-sn-glycerol-3-phosphate acyltransferase epsilon (AGPAT5, Q9NUQ2)

## Metabolites
CDP-DG(i-12:0/i-16:0); CDP-DG(i-18:0/a-15:0); CL(i-12:0/i-16:0/i-18:0/a-15:0); Coenzyme A; Cytidine monophosphate; Cytidine triphosphate; Dihydroxyacetone phosphate; Glycerol 3-phosphate; Hydrogen Ion; Isododecanoyl-CoA; Isohexadecanoyl-CoA; LPA(i-12:0/0:0); NAD; NADH; PA(i-12:0/i-16:0); PG(i-12:0/i-16:0); PGP(i-12:0/i-16:0); Phosphate; Pyrophosphate; Water

## Description
Cardiolipin (CL) is an important component of the inner mitochondrial membrane where it constitutes about 20% of the total lipid composition. It is essential for the optimal function of numerous enzymes that are involved in mitochondrial energy metabolism. (Wikipedia) Cardiolipin biosynthesis occurs mainly in the mitochondria, but there also exists an alternative synthesis route for CDP-diacylglycerol that takes place in the endoplasmic reticulum. This second route may supplement this pathway. All membrane-localized enzymes are coloured dark green in the image. First, dihydroxyacetone phosphate (or glycerone phosphate) from glycolysis is used by the cytosolic enzyme glycerol-3-phosphate dehydrogenase [NAD(+)] to synthesize sn-glycerol 3-phosphate. Second, the mitochondrial outer membrane enzyme glycerol-3-phosphate acyltransferase esterifies an acyl-group to the sn-1 position of sn-glycerol 3-phosphate to form 1-acyl-sn-glycerol 3-phosphate (lysophosphatidic acid or LPA). Third, the enzyme 1-acyl-sn-glycerol-3-phosphate acyltransferase converts LPA into phosphatidic acid (PA or 1,2-diacyl-sn-glycerol 3-phosphate) by esterifying an acyl-group to the sn-2 position of the glycerol backbone. PA is then transferred to the inner mitochondrial membrane to continue cardiolipin synthesis. Fourth, magnesium-dependent phosphatidate cytidylyltransferase catalyzes the conversion of PA into CDP-diacylglycerol. Fifth, CDP-diacylglycerol--glycerol-3-phosphate 3-phosphatidyltransferase synthesizes phosphatidylglycerophosphate (PGP). Sixth, phosphatidylglycerophosphatase and protein-tyrosine phosphatase dephosphorylates PGP to form phosphatidylglycerol (PG). Last, cardiolipin synthase catalyzes the synthesis of cardiolipin by transferring a phosphatidyl group from a second CDP-diacylglycerol to PG. It requires a divalent metal cation cofactor. Newly synthesized cardiolipins undergo remodeling, a process carried out by the enzyme tafazzin. A mutated tafazzin gene disrupts this post-synthetic remodeling and causes Barth syndrome (BTHS), an X-linked human disease (PMID: 16973164). BTHS patients seem to lack acyl specificity and consequently, many potential cardiolipin species can exist (PMID: 16226238).

## References
PMID 16678169, PMID 21173190, PMID 22409430, PMID 18238778, PMID 16460752, PMID 24549054, PMID 7772607, PMID 14702039, PMID 17974005